One subsystem of iCre1355_auto (pramotec/GSMN_chlamy), a genome-scale metabolic model of Chlamydomonas reinhardtii: 8 reactions and 15 genes.

1. agmatine deiminase, nucleus, EC 3.5.3.12
   Agmatine + H2O + H+ → N-carbamoylputrescine + Ammonium  (nucleus)
   Genes: Cre01.g009350.t1.2 or Cre01.g053300.t1.1

2. arginine decarboxylase, mitochondrial
   L-Arginine + H+ → Agmatine + CO2  (mitochondria)
   Genes: Cre02.g105150.t1.1

3. agmatine deiminase, mitochondria, EC 3.5.3.12
   Agmatine + H2O + H+ → N-carbamoylputrescine + Ammonium  (mitochondria)
   Genes: Cre01.g009350.t1.2 or Cre01.g053300.t1.1

4. N-carbamoylputrescine amidase, EC 3.5.1.53
   N-carbamoylputrescine + H2O + H+ → Putrescine + CO2 + Ammonium  (mitochondria)
   Genes: Cre12.g535750.t1.1 or Cre01.g035300.t1.2

5. putrescine:oxygen oxidoreductase, EC 1.4.3.10, 1.4.3.22, 1.4.3.6
   Putrescine + O2 + H2O ⇌ 4-Aminobutanal + Ammonium + Hydrogen peroxide  (mitochondria)
   Genes: Cre13.g572750.t1.1 or Cre13.g572750.t2.1 or Cre13.g572750.t3.1

6. 4-Aminobutyraldehyde:NAD+ oxidoreductase, EC 1.2.1, 1.2.1.3
   4-Aminobutanal + NADP+ + H2O → 4-Aminobutanoate + NADPH + 2 H+  (mitochondria)
   Genes: Cre12.g500150.t1.1

7. ornithine decarboxylase
   L-Ornithine + H+ → Putrescine + CO2  (cytosol)
   Genes: Cre16.g683371.t1.1 or (Cre03.g159500.t1.2 or Cre03.g159500.t2.1 or Cre03.g159500.t3.1 or Cre03.g159500.t4.1 or Cre03.g159500.t5.1)

8. ornithine decarboxylase, chloroplast, EC 4.1.1.17
   L-Ornithine + H+ → Putrescine + CO2  (chloroplast)
   Genes: Cre16.g683371.t1.1 or (Cre03.g159500.t1.2 or Cre03.g159500.t2.1 or Cre03.g159500.t3.1 or Cre03.g159500.t4.1 or Cre03.g159500.t5.1)

Genes: Cre13.g572750.t1.1, Cre13.g572750.t2.1, Cre13.g572750.t3.1, Cre12.g500150.t1.1, Cre01.g009350.t1.2, Cre01.g053300.t1.1, Cre02.g105150.t1.1, Cre12.g535750.t1.1, Cre01.g035300.t1.2, Cre16.g683371.t1.1, Cre03.g159500.t1.2, Cre03.g159500.t2.1, Cre03.g159500.t3.1, Cre03.g159500.t4.1, Cre03.g159500.t5.1

Subsystem: Polyamine metabolism